NAD metabolism in Enterococcus faecium E1604
Subsystem of AGORA2 Enterococcus faecium E1604, a genome-scale metabolic model of Enterococcus faecium E1604, version 2.01. It holds 10 reactions and 8 genes.

1. NAD Kinase (NADK), EC 2.7.1.23
   ATP + Nicotinamide adenine dinucleotide => ADP + proton + Nicotinamide adenine dinucleotide phosphate  (cytosol)
   Genes: OIG_RS07015
   Rhea 18632; KEGG R00104; MetaNetX MNXR101882

2. NAD kinase (dTTP) (NADK2), EC 2.7.1.23
   dTTP + Nicotinamide adenine dinucleotide => dTDP + proton + Nicotinamide adenine dinucleotide phosphate  (cytosol)
   Genes: OIG_RS07015
   MetaNetX MNXR94325

3. NADH peroxidase (NPR)
   Hydrogen peroxide + proton + Nicotinamide adenine dinucleotide - reduced => 2 Water + Nicotinamide adenine dinucleotide  (cytosol)
   Genes: OIG_RS16650

4. Purine-Nucleoside Phosphorylase (PNP), EC 2.4.2.-, 2.4.2.1
   hydrogenphosphate + N-Ribosylnicotinamide <=> proton + Nicotinamide + alpha-D-Ribose 1-phosphate  (cytosol)
   Genes: OIG_RS18080 or OIG_RS18075
   KEGG R02294; MetaNetX MNXR103048

5. nicotinamidase (NNAM), EC 3.5.1.19
   Water + Nicotinamide => Nicotinate + Ammonium  (cytosol)
   Genes: OIG_RS15860
   MetaNetX MNXR83458

6. NAPRTase (NAPRT), EC 2.4.2.11
   proton + Nicotinate + 5-Phospho-alpha-D-ribose 1-diphosphate => Nicotinate D-ribonucleotide + Diphosphate  (cytosol)
   Genes: OIG_RS07410
   MetaNetX MNXR101910

7. Nicotinate-Nucleotide Adenylyltransferase (NNATr), EC 2.7.7.1, 2.7.7.18
   ATP + proton + Nicotinate D-ribonucleotide => Deamino-NAD+ + Diphosphate  (cytosol)
   Genes: 1138902.3.565_4.peg
   Rhea 22863; KEGG R03005; MetaNetX MNXR101978

8. NAD synthase (nh3) (NADS1), EC 6.3.1.5, 6.3.5.1
   ATP + Deamino-NAD+ + Ammonium => AMP + proton + Nicotinamide adenine dinucleotide + Diphosphate  (cytosol)
   Genes: 1138902.3.193.peg
   Rhea 21191; KEGG R00189; MetaNetX MNXR101897

9. Nicotinate-nucleotide dimethylbenzimidazole phosphoribosyltransferase (NNDMBRT), EC 2.4.2.21
   5,6-Dimethylbenzimidazole + Nicotinate D-ribonucleotide => N1-(5-Phospho-alpha-D-ribosyl)-5,6-dimethylbenzimidazole + proton + Nicotinate  (cytosol)
   MetaNetX MNXR3837

10. nucleotide phosphatase (NP1_r), EC 2.4.2.1
   proton + Nicotinate + alpha-D-Ribose 1-phosphate <=> Nicotinate D-ribonucleoside + hydrogenphosphate  (cytosol)
   Genes: OIG_RS18075 or OIG_RS18080
   MetaNetX MNXR3856